blankName (saracardoso/Metabolic_Models): Transport reactions (part 5 of 21)
Organism: Homo sapiens
4034 reactions and 586 genes.

677. MAR05881
   citrulline [cytosol] + Na+ [extracellular] + proline [extracellular] → citrulline [extracellular] + Na+ [cytosol] + proline [cytosol]
   Genes: SLC7A6
   Evidence: PMID 14770309, 14770310

678. MAR05983
   citrulline [extracellular] + valine [cytosol] → citrulline [cytosol] + valine [extracellular]
   Genes: SLC7A9 and SLC7A6 and SLC3A1
   Evidence: PMID 14770309, 14770310 Closed in the default model.

679. MAR05891
   citrulline [cytosol] + Na+ [extracellular] + valine [extracellular] → citrulline [extracellular] + Na+ [cytosol] + valine [cytosol]
   Genes: SLC7A6
   Evidence: PMID 14770309, 14770310

680. MAR05984
   citrulline [extracellular] + threonine [cytosol] → citrulline [cytosol] + threonine [extracellular]
   Genes: SLC7A9 and SLC7A6 and SLC3A1
   Evidence: PMID 14770309, 14770310 Closed in the default model.

681. MAR05896
   citrulline [cytosol] + Na+ [extracellular] + threonine [extracellular] → citrulline [extracellular] + Na+ [cytosol] + threonine [cytosol]
   Genes: SLC7A6
   Evidence: PMID 14770309, 14770310

682. MAR05985
   citrulline [extracellular] + homoserine [cytosol] → citrulline [cytosol] + homoserine [extracellular]
   Genes: SLC7A9 and SLC7A6 and SLC3A1
   Evidence: PMID 14770309, 14770310 Closed in the default model.

683. MAR05901
   citrulline [cytosol] + homoserine [extracellular] + Na+ [extracellular] → citrulline [extracellular] + homoserine [cytosol] + Na+ [cytosol]
   Genes: SLC7A6
   Evidence: PMID 14770309, 14770310

684. MAR05986
   citrulline [extracellular] + isoleucine [cytosol] → citrulline [cytosol] + isoleucine [extracellular]
   Genes: SLC7A9 and SLC7A6 and SLC3A1
   Evidence: PMID 14770309, 14770310 Closed in the default model.

685. MAR05906
   citrulline [cytosol] + isoleucine [extracellular] + Na+ [extracellular] → citrulline [extracellular] + isoleucine [cytosol] + Na+ [cytosol]
   Genes: SLC7A6
   Evidence: PMID 14770309, 14770310

686. MAR05092
   isoleucine [cytosol] → isoleucine [extracellular]
   Genes: (SLC7A8 and SLC3A2) or SLC7A2 or SLC7A5 or SLC36A1 or SLC7A1 or SLC43A1 or SLC7A7 or SLC7A3 or SLC43A2
   Evidence: PMID 12930836, 16288981, 911815, 10049700, 10574970, 11389679, 11557028, 11564694, 12824232, 14574404 Closed in the default model.

687. MAR05316
   isoleucine [extracellular] + Na+ [extracellular] → isoleucine [cytosol] + Na+ [cytosol]
   Genes: SLC6A15 or SLC6A19 or SLC6A14
   Evidence: PMID 12930836, 17322374 Closed in the default model.

688. MAR05472
   glycine [cytosol] + isoleucine [extracellular] ⇌ glycine [extracellular] + isoleucine [cytosol]
   Genes: SLC7A5
   Evidence: PMID 14770309, 14770310

689. MAR05320
   glycine [extracellular] + Na+ [extracellular] → glycine [cytosol] + Na+ [cytosol]
   Genes: SLC38A1 or SLC38A2 or SLC38A4 or SLC6A19 or SLC6A14
   Evidence: PMID 12845534, 10823827, 11452978, 15632147 Closed in the default model.

690. MAR05460
   glycine [cytosol] + serine [extracellular] → glycine [extracellular] + serine [cytosol]
   Genes: SLC7A5 or SLC7A10 or SLC3A2
   Evidence: PMID 14770309, 14770310 Closed in the default model.

691. MAR05462
   glycine [cytosol] + tryptophan [extracellular] ⇌ glycine [extracellular] + tryptophan [cytosol]
   Genes: SLC7A5
   Evidence: PMID 14770309, 14770310

692. MAR05463
   glycine [cytosol] + phenylalanine [extracellular] ⇌ glycine [extracellular] + phenylalanine [cytosol]
   Genes: SLC7A5
   Evidence: PMID 14770309, 14770310

693. MAR05464
   glycine [cytosol] + tyrosine [extracellular] ⇌ glycine [extracellular] + tyrosine [cytosol]
   Genes: SLC7A5
   Evidence: PMID 14770309, 14770310

694. MAR05466
   glycine [cytosol] + leucine [extracellular] ⇌ glycine [extracellular] + leucine [cytosol]
   Genes: SLC7A5
   Evidence: PMID 14770309, 14770310

695. MAR05467
   glycine [cytosol] + proline [extracellular] ⇌ glycine [extracellular] + proline [cytosol]
   Genes: SLC7A5
   Evidence: PMID 14770309, 14770310

696. MAR05469
   glycine [cytosol] + valine [extracellular] ⇌ glycine [extracellular] + valine [cytosol]
   Genes: SLC7A5
   Evidence: PMID 14770309, 14770310

697. MAR05471
   glycine [cytosol] + homoserine [extracellular] ⇌ glycine [extracellular] + homoserine [cytosol]
   Genes: SLC7A5
   Evidence: PMID 14770309, 14770310

698. MAR05588
   glutamine [cytosol] + glycine [extracellular] + Na+ [extracellular] → glutamine [extracellular] + glycine [cytosol] + Na+ [cytosol]
   Genes: SLC7A6 or SLC7A5
   Evidence: PMID 14770309, 14770310

699. MAR05493
   glutamine [cytosol] + leucine [extracellular] ⇌ glutamine [extracellular] + leucine [cytosol]
   Genes: SLC7A5
   Evidence: PMID 14770309, 14770310

700. MAR05494
   glutamine [cytosol] + proline [extracellular] ⇌ glutamine [extracellular] + proline [cytosol]
   Genes: SLC7A5
   Evidence: PMID 14770309, 14770310

701. MAR05496
   glutamine [cytosol] + valine [extracellular] ⇌ glutamine [extracellular] + valine [cytosol]
   Genes: SLC7A5
   Evidence: PMID 14770309, 14770310

702. MAR05498
   glutamine [cytosol] + homoserine [extracellular] ⇌ glutamine [extracellular] + homoserine [cytosol]
   Genes: SLC7A5
   Evidence: PMID 14770309, 14770310

703. MAR05499
   glutamine [cytosol] + isoleucine [extracellular] ⇌ glutamine [extracellular] + isoleucine [cytosol]
   Genes: SLC7A5
   Evidence: PMID 14770309, 14770310

704. MAR05617
   glutamine [extracellular] + glycine [cytosol] + Na+ [extracellular] → glutamine [cytosol] + glycine [extracellular] + Na+ [cytosol]
   Genes: SLC7A6 or SLC7A5
   Evidence: PMID 14770309, 14770310

705. MAR05497
   glutamine [cytosol] + threonine [extracellular] → glutamine [extracellular] + threonine [cytosol]
   Genes: SLC7A5 or SLC7A10 or SLC3A2
   Evidence: PMID 14770309, 14770310 Closed in the default model.

706. MAR05619
   glutamine [extracellular] + Na+ [extracellular] + serine [cytosol] → glutamine [cytosol] + Na+ [cytosol] + serine [extracellular]
   Genes: SLC7A6 or SLC1A5
   Evidence: PMID 14770309, 14770310

707. MAR05634
   glutamine [cytosol] + Na+ [extracellular] + serine [extracellular] → glutamine [extracellular] + Na+ [cytosol] + serine [cytosol]
   Genes: SLC7A6 or SLC1A5
   Evidence: PMID 14770309, 14770310

708. MAR05620
   glutamine [extracellular] + methionine [cytosol] + Na+ [extracellular] → glutamine [cytosol] + methionine [extracellular] + Na+ [cytosol]
   Genes: SLC7A6 or SLC7A5
   Evidence: PMID 14770309, 14770310

709. MAR05649
   glutamine [cytosol] + methionine [extracellular] + Na+ [extracellular] → glutamine [extracellular] + methionine [cytosol] + Na+ [cytosol]
   Genes: SLC7A6 or SLC7A5
   Evidence: PMID 14770309, 14770310

710. MAR05621
   glutamine [extracellular] + Na+ [extracellular] + tryptophan [cytosol] → glutamine [cytosol] + Na+ [cytosol] + tryptophan [extracellular]
   Genes: SLC7A6 or SLC7A5
   Evidence: PMID 14770309, 14770310

711. MAR05664
   glutamine [cytosol] + Na+ [extracellular] + tryptophan [extracellular] → glutamine [extracellular] + Na+ [cytosol] + tryptophan [cytosol]
   Genes: SLC7A6 or SLC7A5
   Evidence: PMID 14770309, 14770310

712. MAR05622
   glutamine [extracellular] + Na+ [extracellular] + phenylalanine [cytosol] → glutamine [cytosol] + Na+ [cytosol] + phenylalanine [extracellular]
   Genes: SLC7A6 or SLC7A5
   Evidence: PMID 14770309, 14770310

713. MAR05679
   glutamine [cytosol] + Na+ [extracellular] + phenylalanine [extracellular] → glutamine [extracellular] + Na+ [cytosol] + phenylalanine [cytosol]
   Genes: SLC7A6
   Evidence: PMID 14770309, 14770310

714. MAR05623
   glutamine [extracellular] + Na+ [extracellular] + tyrosine [cytosol] → glutamine [cytosol] + Na+ [cytosol] + tyrosine [extracellular]
   Genes: SLC7A6 or SLC7A5
   Evidence: PMID 14770309, 14770310

715. MAR05694
   glutamine [cytosol] + Na+ [extracellular] + tyrosine [extracellular] → glutamine [extracellular] + Na+ [cytosol] + tyrosine [cytosol]
   Genes: SLC7A6
   Evidence: PMID 14770309, 14770310

716. MAR05624
   cysteine [cytosol] + glutamine [extracellular] + Na+ [extracellular] → cysteine [extracellular] + glutamine [cytosol] + Na+ [cytosol]
   Genes: SLC7A6 or SLC1A5
   Evidence: PMID 14770309, 14770310

717. MAR05553
   cysteine [cytosol] + valine [extracellular] ⇌ cysteine [extracellular] + valine [cytosol]
   Genes: SLC7A5
   Evidence: PMID 14770309, 14770310

718. MAR05554
   cysteine [cytosol] + threonine [extracellular] ⇌ cysteine [extracellular] + threonine [cytosol]
   Genes: SLC7A5
   Evidence: PMID 14770309, 14770310

719. MAR05555
   cysteine [cytosol] + homoserine [extracellular] ⇌ cysteine [extracellular] + homoserine [cytosol]
   Genes: SLC7A5
   Evidence: PMID 14770309, 14770310

720. MAR05556
   cysteine [cytosol] + isoleucine [extracellular] ⇌ cysteine [extracellular] + isoleucine [cytosol]
   Genes: SLC7A5
   Evidence: PMID 14770309, 14770310

721. MAR05707
   cysteine [extracellular] + glycine [cytosol] + Na+ [extracellular] → cysteine [cytosol] + glycine [extracellular] + Na+ [cytosol]
   Genes: SLC7A6
   Evidence: PMID 14770309, 14770310

722. MAR05594
   cysteine [cytosol] + glycine [extracellular] + Na+ [extracellular] → cysteine [extracellular] + glycine [cytosol] + Na+ [cytosol]
   Genes: SLC7A6 or SLC7A5
   Evidence: PMID 14770309, 14770310

723. MAR05709
   cysteine [extracellular] + glutamine [cytosol] + Na+ [extracellular] → cysteine [cytosol] + glutamine [extracellular] + Na+ [cytosol]
   Genes: SLC7A6 or SLC1A5 or SLC1A4
   Evidence: PMID 14770309, 14770310

724. MAR05639
   cysteine [cytosol] + Na+ [extracellular] + serine [extracellular] → cysteine [extracellular] + Na+ [cytosol] + serine [cytosol]
   Genes: SLC7A6 or SLC1A5 or SLC1A4
   Evidence: PMID 14770309, 14770310

725. MAR05710
   cysteine [extracellular] + Na+ [extracellular] + serine [cytosol] → cysteine [cytosol] + Na+ [cytosol] + serine [extracellular]
   Genes: SLC7A6 or SLC1A5 or SLC1A4
   Evidence: PMID 14770309, 14770310

726. MAR05654
   cysteine [cytosol] + methionine [extracellular] + Na+ [extracellular] → cysteine [extracellular] + methionine [cytosol] + Na+ [cytosol]
   Genes: SLC7A6 or SLC7A5
   Evidence: PMID 14770309, 14770310

727. MAR05711
   cysteine [extracellular] + methionine [cytosol] + Na+ [extracellular] → cysteine [cytosol] + methionine [extracellular] + Na+ [cytosol]
   Genes: SLC7A6
   Evidence: PMID 14770309, 14770310

728. MAR05669
   cysteine [cytosol] + Na+ [extracellular] + tryptophan [extracellular] → cysteine [extracellular] + Na+ [cytosol] + tryptophan [cytosol]
   Genes: SLC7A6 or SLC7A5
   Evidence: PMID 14770309, 14770310

729. MAR05712
   cysteine [extracellular] + Na+ [extracellular] + tryptophan [cytosol] → cysteine [cytosol] + Na+ [cytosol] + tryptophan [extracellular]
   Genes: SLC7A6
   Evidence: PMID 14770309, 14770310

730. MAR05684
   cysteine [cytosol] + Na+ [extracellular] + phenylalanine [extracellular] → cysteine [extracellular] + Na+ [cytosol] + phenylalanine [cytosol]
   Genes: SLC7A6
   Evidence: PMID 14770309, 14770310

731. MAR05713
   cysteine [extracellular] + Na+ [extracellular] + phenylalanine [cytosol] → cysteine [cytosol] + Na+ [cytosol] + phenylalanine [extracellular]
   Genes: SLC7A6
   Evidence: PMID 14770309, 14770310

732. MAR05699
   cysteine [cytosol] + Na+ [extracellular] + tyrosine [extracellular] → cysteine [extracellular] + Na+ [cytosol] + tyrosine [cytosol]
   Genes: SLC7A6
   Evidence: PMID 14770309, 14770310

733. MAR05714
   cysteine [extracellular] + Na+ [extracellular] + tyrosine [cytosol] → cysteine [cytosol] + Na+ [cytosol] + tyrosine [extracellular]
   Genes: SLC7A6
   Evidence: PMID 14770309, 14770310

734. MAR05730
   cysteine [cytosol] + leucine [extracellular] + Na+ [extracellular] → cysteine [extracellular] + leucine [cytosol] + Na+ [cytosol]
   Genes: SLC7A6
   Evidence: PMID 14770309, 14770310

735. MAR05715
   cysteine [extracellular] + leucine [cytosol] + Na+ [extracellular] → cysteine [cytosol] + leucine [extracellular] + Na+ [cytosol]
   Genes: SLC7A6
   Evidence: PMID 14770309, 14770310

736. MAR05745
   cysteine [cytosol] + Na+ [extracellular] + proline [extracellular] → cysteine [extracellular] + Na+ [cytosol] + proline [cytosol]
   Genes: SLC7A6
   Evidence: PMID 14770309, 14770310

737. MAR05716
   cysteine [extracellular] + Na+ [extracellular] + proline [cytosol] → cysteine [cytosol] + Na+ [cytosol] + proline [extracellular]
   Genes: SLC7A6
   Evidence: PMID 14770309, 14770310

738. MAR05775
   cysteine [cytosol] + Na+ [extracellular] + valine [extracellular] → cysteine [extracellular] + Na+ [cytosol] + valine [cytosol]
   Genes: SLC7A6
   Evidence: PMID 14770309, 14770310

739. MAR05718
   cysteine [extracellular] + Na+ [extracellular] + valine [cytosol] → cysteine [cytosol] + Na+ [cytosol] + valine [extracellular]
   Genes: SLC7A6
   Evidence: PMID 14770309, 14770310

740. MAR05790
   cysteine [cytosol] + Na+ [extracellular] + threonine [extracellular] → cysteine [extracellular] + Na+ [cytosol] + threonine [cytosol]
   Genes: SLC7A6 or SLC1A5 or SLC1A4
   Evidence: PMID 14770309, 14770310

741. MAR05719
   cysteine [extracellular] + Na+ [extracellular] + threonine [cytosol] → cysteine [cytosol] + Na+ [cytosol] + threonine [extracellular]
   Genes: SLC7A6 or SLC1A5 or SLC1A4 or SLC7A11
   Evidence: PMID 14770309, 14770310 Closed in the default model.

742. MAR05805
   cysteine [cytosol] + homoserine [extracellular] + Na+ [extracellular] → cysteine [extracellular] + homoserine [cytosol] + Na+ [cytosol]
   Genes: SLC7A6
   Evidence: PMID 14770309, 14770310

743. MAR05720
   cysteine [extracellular] + homoserine [cytosol] + Na+ [extracellular] → cysteine [cytosol] + homoserine [extracellular] + Na+ [cytosol]
   Genes: SLC7A6
   Evidence: PMID 14770309, 14770310

744. MAR05820
   cysteine [cytosol] + isoleucine [extracellular] + Na+ [extracellular] → cysteine [extracellular] + isoleucine [cytosol] + Na+ [cytosol]
   Genes: SLC7A6
   Evidence: PMID 14770309, 14770310

745. MAR05721
   cysteine [extracellular] + isoleucine [cytosol] + Na+ [extracellular] → cysteine [cytosol] + isoleucine [extracellular] + Na+ [cytosol]
   Genes: SLC7A6
   Evidence: PMID 14770309, 14770310

746. MAR05915
   cysteine [cytosol] + lysine [extracellular] → cysteine [extracellular] + lysine [cytosol]
   Genes: SLC7A9 and SLC7A6 and SLC3A1
   Evidence: PMID 14770309, 14770310 Closed in the default model.

747. MAR05867
   cysteine [extracellular] + lysine [cytosol] + Na+ [extracellular] → cysteine [cytosol] + lysine [extracellular] + Na+ [cytosol]
   Genes: SLC7A6
   Evidence: PMID 14770309, 14770310

748. MAR05947
   cysteine [cytosol] + ornithine [extracellular] → cysteine [extracellular] + ornithine [cytosol]
   Genes: SLC7A9 and SLC7A6 and SLC3A1
   Evidence: PMID 14770309, 14770310 Closed in the default model.

749. MAR05869
   cysteine [extracellular] + Na+ [extracellular] + ornithine [cytosol] → cysteine [cytosol] + Na+ [cytosol] + ornithine [extracellular]
   Genes: SLC7A6
   Evidence: PMID 14770309, 14770310

750. MAR05963
   cysteine [cytosol] + histidine [extracellular] → cysteine [extracellular] + histidine [cytosol]
   Genes: SLC7A9 and SLC7A6 and SLC3A1
   Evidence: PMID 14770309, 14770310 Closed in the default model.

751. MAR05870
   cysteine [extracellular] + histidine [cytosol] + Na+ [extracellular] → cysteine [cytosol] + histidine [extracellular] + Na+ [cytosol]
   Genes: SLC7A6
   Evidence: PMID 14770309, 14770310

752. MAR05121
   cysteine [cytosol] → cysteine [mitochondria]
   Evidence: PMID 911815, 12930836, 16288981

753. MAR05333
   histidine [extracellular] + Na+ [extracellular] → histidine [cytosol] + Na+ [cytosol]
   Genes: SLC38A2 or SLC38A4 or SLC6A14
   Evidence: PMID 10823827, 12845534

754. MAR05070
   histidine [cytosol] → histidine [extracellular]
   Genes: (SLC7A8 and SLC3A2) or SLC7A2 or SLC7A5 or SLC36A1 or SLC7A1 or SLC43A1 or SLC7A7 or SLC7A3 or SLC43A2
   Evidence: PMID 14770310, 11004451, 15465786, 16082501, 17466261, 7718542, 10049700, 10072483, 10391915, 10574970, 11311135, 11389679, 11557028, 11564694, 11742812, 11827462, 12117417, 12824232, 14574404, 7690540, 9751058, 9759917, 12883891, 16288981, 1904693, 4424190, 6432599, 9868191 Closed in the default model.

755. MAR05335
   H+ [cytosol] + histidine [extracellular] + 2 Na+ [extracellular] → H+ [extracellular] + histidine [cytosol] + 2 Na+ [cytosol]
   Genes: SLC38A3 Closed in the default model.

756. MAR05580
   histidine [cytosol] + lysine [extracellular] ⇌ histidine [extracellular] + lysine [cytosol]
   Genes: SLC7A6 or SLC7A5
   Evidence: PMID 14770309, 14770310

757. MAR05585
   histidine [cytosol] + ornithine [extracellular] ⇌ histidine [extracellular] + ornithine [cytosol]
   Genes: SLC7A6 or SLC7A5
   Evidence: PMID 14770309, 14770310

758. MAR05955
   glycine [cytosol] + histidine [extracellular] → glycine [extracellular] + histidine [cytosol]
   Genes: SLC7A9 and SLC7A6 and SLC3A1
   Evidence: PMID 14770309, 14770310 Closed in the default model.

759. MAR05589
   glycine [extracellular] + Na+ [extracellular] + serine [cytosol] → glycine [cytosol] + Na+ [cytosol] + serine [extracellular]
   Genes: SLC7A6 or SLC7A5
   Evidence: PMID 14770309, 14770310

760. MAR05470
   glycine [cytosol] + threonine [extracellular] → glycine [extracellular] + threonine [cytosol]
   Genes: SLC7A5 or SLC7A10 or SLC3A2
   Evidence: PMID 14770309, 14770310 Closed in the default model.

761. MAR05590
   glycine [extracellular] + methionine [cytosol] + Na+ [extracellular] → glycine [cytosol] + methionine [extracellular] + Na+ [cytosol]
   Genes: SLC7A6 or SLC7A5
   Evidence: PMID 14770309, 14770310

762. MAR05632
   glycine [cytosol] + Na+ [extracellular] + serine [extracellular] → glycine [extracellular] + Na+ [cytosol] + serine [cytosol]
   Genes: SLC7A6 or SLC7A5
   Evidence: PMID 14770309, 14770310

763. MAR05591
   glycine [extracellular] + Na+ [extracellular] + tryptophan [cytosol] → glycine [cytosol] + Na+ [cytosol] + tryptophan [extracellular]
   Genes: SLC7A6 or SLC7A5
   Evidence: PMID 14770309, 14770310

764. MAR05647
   glycine [cytosol] + methionine [extracellular] + Na+ [extracellular] → glycine [extracellular] + methionine [cytosol] + Na+ [cytosol]
   Genes: SLC7A6 or SLC7A5
   Evidence: PMID 14770309, 14770310

765. MAR05592
   glycine [extracellular] + Na+ [extracellular] + phenylalanine [cytosol] → glycine [cytosol] + Na+ [cytosol] + phenylalanine [extracellular]
   Genes: SLC7A6 or SLC7A5
   Evidence: PMID 14770309, 14770310

766. MAR05662
   glycine [cytosol] + Na+ [extracellular] + tryptophan [extracellular] → glycine [extracellular] + Na+ [cytosol] + tryptophan [cytosol]
   Genes: SLC7A6 or SLC7A5
   Evidence: PMID 14770309, 14770310

767. MAR05593
   glycine [extracellular] + Na+ [extracellular] + tyrosine [cytosol] → glycine [cytosol] + Na+ [cytosol] + tyrosine [extracellular]
   Genes: SLC7A6 or SLC7A5
   Evidence: PMID 14770309, 14770310

768. MAR05677
   glycine [cytosol] + Na+ [extracellular] + phenylalanine [extracellular] → glycine [extracellular] + Na+ [cytosol] + phenylalanine [cytosol]
   Genes: SLC7A6
   Evidence: PMID 14770309, 14770310

769. MAR05595
   glycine [extracellular] + leucine [cytosol] + Na+ [extracellular] → glycine [cytosol] + leucine [extracellular] + Na+ [cytosol]
   Genes: SLC7A6 or SLC7A5
   Evidence: PMID 14770309, 14770310

770. MAR05692
   glycine [cytosol] + Na+ [extracellular] + tyrosine [extracellular] → glycine [extracellular] + Na+ [cytosol] + tyrosine [cytosol]
   Genes: SLC7A6
   Evidence: PMID 14770309, 14770310

771. MAR05596
   glycine [extracellular] + Na+ [extracellular] + proline [cytosol] → glycine [cytosol] + Na+ [cytosol] + proline [extracellular]
   Genes: SLC7A6 or SLC7A5
   Evidence: PMID 14770309, 14770310

772. MAR05722
   glycine [cytosol] + leucine [extracellular] + Na+ [extracellular] → glycine [extracellular] + leucine [cytosol] + Na+ [cytosol]
   Genes: SLC7A6
   Evidence: PMID 14770309, 14770310

773. MAR05598
   glycine [extracellular] + Na+ [extracellular] + valine [cytosol] → glycine [cytosol] + Na+ [cytosol] + valine [extracellular]
   Genes: SLC7A6 or SLC7A5
   Evidence: PMID 14770309, 14770310

774. MAR05737
   glycine [cytosol] + Na+ [extracellular] + proline [extracellular] → glycine [extracellular] + Na+ [cytosol] + proline [cytosol]
   Genes: SLC7A6
   Evidence: PMID 14770309, 14770310

775. MAR05599
   glycine [extracellular] + Na+ [extracellular] + threonine [cytosol] → glycine [cytosol] + Na+ [cytosol] + threonine [extracellular]
   Genes: SLC7A6 or SLC7A5
   Evidence: PMID 14770309, 14770310

776. MAR05767
   glycine [cytosol] + Na+ [extracellular] + valine [extracellular] → glycine [extracellular] + Na+ [cytosol] + valine [cytosol]
   Genes: SLC7A6
   Evidence: PMID 14770309, 14770310

777. MAR05600
   glycine [extracellular] + homoserine [cytosol] + Na+ [extracellular] → glycine [cytosol] + homoserine [extracellular] + Na+ [cytosol]
   Genes: SLC7A6 or SLC7A5
   Evidence: PMID 14770309, 14770310

778. MAR05782
   glycine [cytosol] + Na+ [extracellular] + threonine [extracellular] → glycine [extracellular] + Na+ [cytosol] + threonine [cytosol]
   Genes: SLC7A6
   Evidence: PMID 14770309, 14770310

779. MAR05601
   glycine [extracellular] + isoleucine [cytosol] + Na+ [extracellular] → glycine [cytosol] + isoleucine [extracellular] + Na+ [cytosol]
   Genes: SLC7A6 or SLC7A5
   Evidence: PMID 14770309, 14770310

780. MAR05797
   glycine [cytosol] + homoserine [extracellular] + Na+ [extracellular] → glycine [extracellular] + homoserine [cytosol] + Na+ [cytosol]
   Genes: SLC7A6
   Evidence: PMID 14770309, 14770310

781. MAR05827
   glycine [extracellular] + lysine [cytosol] + Na+ [extracellular] → glycine [cytosol] + lysine [extracellular] + Na+ [cytosol]
   Genes: SLC7A6
   Evidence: PMID 14770309, 14770310

782. MAR05812
   glycine [cytosol] + isoleucine [extracellular] + Na+ [extracellular] → glycine [extracellular] + isoleucine [cytosol] + Na+ [cytosol]
   Genes: SLC7A6
   Evidence: PMID 14770309, 14770310

783. MAR05829
   glycine [extracellular] + Na+ [extracellular] + ornithine [cytosol] → glycine [cytosol] + Na+ [cytosol] + ornithine [extracellular]
   Genes: SLC7A6
   Evidence: PMID 14770309, 14770310

784. MAR05907
   glycine [cytosol] + lysine [extracellular] → glycine [extracellular] + lysine [cytosol]
   Genes: SLC7A9 and SLC7A6 and SLC3A1
   Evidence: PMID 14770309, 14770310 Closed in the default model.

785. MAR05830
   glycine [extracellular] + histidine [cytosol] + Na+ [extracellular] → glycine [cytosol] + histidine [extracellular] + Na+ [cytosol]
   Genes: SLC7A6
   Evidence: PMID 14770309, 14770310

786. MAR05939
   glycine [cytosol] + ornithine [extracellular] → glycine [extracellular] + ornithine [cytosol]
   Genes: SLC7A9 and SLC7A6 and SLC3A1
   Evidence: PMID 14770309, 14770310 Closed in the default model.

787. MAR06371
   glycine [extracellular] + H+ [extracellular] → glycine [cytosol] + H+ [cytosol]
   Genes: SLC36A1 or SLC36A4 or SLC36A3 or SLC36A2
   Evidence: PMID 12748860 Closed in the default model.

788. MAR07644
   D-alanine [cytosol] + glycine [extracellular] ⇌ D-alanine [extracellular] + glycine [cytosol]
   Genes: SLC7A10 and SLC3A2

789. MAR07643
   D-alanine [cytosol] + glutamine [extracellular] ⇌ D-alanine [extracellular] + glutamine [cytosol]
   Genes: SLC7A10 and SLC3A2

790. MAR07645
   D-alanine [extracellular] + H+ [extracellular] → D-alanine [cytosol] + H+ [cytosol]
   Genes: SLC36A1 Closed in the default model.

791. MAR07646
   D-alanine [cytosol] → D-alanine [peroxisome]
   Genes: SLC36A1 Closed in the default model.

792. MAR09190
   D-alanine [extracellular] → D-alanine [cytosol]
   Genes: SLC7A10 and SLC3A2

793. MAR05724
   glutamine [cytosol] + leucine [extracellular] + Na+ [extracellular] → glutamine [extracellular] + leucine [cytosol] + Na+ [cytosol]
   Genes: SLC7A6
   Evidence: PMID 14770309, 14770310

794. MAR05625
   glutamine [extracellular] + leucine [cytosol] + Na+ [extracellular] → glutamine [cytosol] + leucine [extracellular] + Na+ [cytosol]
   Genes: SLC7A6 or SLC7A5
   Evidence: PMID 14770309, 14770310

795. MAR05739
   glutamine [cytosol] + Na+ [extracellular] + proline [extracellular] → glutamine [extracellular] + Na+ [cytosol] + proline [cytosol]
   Genes: SLC7A6
   Evidence: PMID 14770309, 14770310

796. MAR05626
   glutamine [extracellular] + Na+ [extracellular] + proline [cytosol] → glutamine [cytosol] + Na+ [cytosol] + proline [extracellular]
   Genes: SLC7A6 or SLC7A5
   Evidence: PMID 14770309, 14770310

797. MAR05769
   glutamine [cytosol] + Na+ [extracellular] + valine [extracellular] → glutamine [extracellular] + Na+ [cytosol] + valine [cytosol]
   Genes: SLC7A6
   Evidence: PMID 14770309, 14770310

798. MAR05628
   glutamine [extracellular] + Na+ [extracellular] + valine [cytosol] → glutamine [cytosol] + Na+ [cytosol] + valine [extracellular]
   Genes: SLC7A6 or SLC7A5
   Evidence: PMID 14770309, 14770310

799. MAR05784
   glutamine [cytosol] + Na+ [extracellular] + threonine [extracellular] → glutamine [extracellular] + Na+ [cytosol] + threonine [cytosol]
   Genes: SLC7A6 or SLC1A5
   Evidence: PMID 14770309, 14770310

800. MAR05629
   glutamine [extracellular] + Na+ [extracellular] + threonine [cytosol] → glutamine [cytosol] + Na+ [cytosol] + threonine [extracellular]
   Genes: SLC7A6 or SLC1A5
   Evidence: PMID 14770309, 14770310

801. MAR05799
   glutamine [cytosol] + homoserine [extracellular] + Na+ [extracellular] → glutamine [extracellular] + homoserine [cytosol] + Na+ [cytosol]
   Genes: SLC7A6
   Evidence: PMID 14770309, 14770310

802. MAR05630
   glutamine [extracellular] + homoserine [cytosol] + Na+ [extracellular] → glutamine [cytosol] + homoserine [extracellular] + Na+ [cytosol]
   Genes: SLC7A6 or SLC7A5
   Evidence: PMID 14770309, 14770310

803. MAR05814
   glutamine [cytosol] + isoleucine [extracellular] + Na+ [extracellular] → glutamine [extracellular] + isoleucine [cytosol] + Na+ [cytosol]
   Genes: SLC7A6
   Evidence: PMID 14770309, 14770310

804. MAR05631
   glutamine [extracellular] + isoleucine [cytosol] + Na+ [extracellular] → glutamine [cytosol] + isoleucine [extracellular] + Na+ [cytosol]
   Genes: SLC7A6 or SLC7A5
   Evidence: PMID 14770309, 14770310

805. MAR05909
   glutamine [cytosol] + lysine [extracellular] → glutamine [extracellular] + lysine [cytosol]
   Genes: SLC7A9 and SLC7A6 and SLC3A1
   Evidence: PMID 14770309, 14770310 Closed in the default model.

806. MAR05837
   glutamine [extracellular] + lysine [cytosol] + Na+ [extracellular] → glutamine [cytosol] + lysine [extracellular] + Na+ [cytosol]
   Genes: SLC7A6
   Evidence: PMID 14770309, 14770310

807. MAR05941
   glutamine [cytosol] + ornithine [extracellular] → glutamine [extracellular] + ornithine [cytosol]
   Genes: SLC7A9 and SLC7A6 and SLC3A1
   Evidence: PMID 14770309, 14770310 Closed in the default model.

808. MAR05839
   glutamine [extracellular] + Na+ [extracellular] + ornithine [cytosol] → glutamine [cytosol] + Na+ [cytosol] + ornithine [extracellular]
   Genes: SLC7A6
   Evidence: PMID 14770309, 14770310

809. MAR05957
   glutamine [cytosol] + histidine [extracellular] → glutamine [extracellular] + histidine [cytosol]
   Genes: SLC7A9 and SLC7A6 and SLC3A1
   Evidence: PMID 14770309, 14770310 Closed in the default model.

810. MAR05840
   glutamine [extracellular] + histidine [cytosol] + Na+ [extracellular] → glutamine [cytosol] + histidine [extracellular] + Na+ [cytosol]
   Genes: SLC7A6
   Evidence: PMID 14770309, 14770310

811. MAR08733
   D-serine [cytosol] + glutamine [extracellular] ⇌ D-serine [extracellular] + glutamine [cytosol]
   Genes: SLC7A10 and SLC3A2

812. MAR08734
   D-serine [cytosol] + glycine [extracellular] ⇌ D-serine [extracellular] + glycine [cytosol]
   Genes: SLC7A10 and SLC3A2

813. MAR09191
   D-serine [extracellular] → D-serine [cytosol]
   Genes: SLC7A10 and SLC3A2

814. MAR07737
   ATP [cytosol] + 3 glycine [cytosol] + H2O [cytosol] → ADP [cytosol] + 3 glycine [extracellular] + H+ [cytosol] + Pi [cytosol]
   Genes: SLC32A1 Closed in the default model.

815. MAR09606
   glycine [extracellular] + H+ [cytosol] + Na+ [extracellular] → glycine [cytosol] + H+ [extracellular] + Na+ [cytosol]
   Genes: SLC38A5 Closed in the default model.

816. MAR05124
   glycine [cytosol] ⇌ glycine [mitochondria]
   Genes: SLC25A38
   Evidence: PMID 27476175

817. MAR03848
   glycine [cytosol] ⇌ glycine [peroxisome]

818. Transport of Glycine   via Proton Symport, Reversible, Lysosomal (MAR01386), EC 2.7.1.31
   glycine [lysosome] + H+ [lysosome] ⇌ glycine [cytosol] + H+ [cytosol]
   Genes: SLC36A1
   Evidence: PMID 11390972, 11959859

819. Secretion of Glycine  via Secretory Vesicle (ATP Driven) (MAR01396)
   ATP [cytosol] + glycine [cytosol] + H2O [cytosol] → ADP [cytosol] + glycine [extracellular] + H+ [cytosol] + Pi [cytosol]
   Genes: SLC32A1
   Evidence: PMID 12750892, 15383652 Closed in the default model.

820. MAR09616
   chloride [extracellular] + glycine [extracellular] + Na+ [extracellular] → chloride [cytosol] + glycine [cytosol] + Na+ [cytosol]
   Genes: SLC6A5 or SLC6A9 Closed in the default model.

821. Hydrolysis of Glycylsarcosine for Uptake (MAR06915)
   H2O + Glycylsarcosine ⇌ glycine + sarcosine  (cytosol)
   Genes: TPP1
   Evidence: PMID 6746633, 4778946, 7171621, 3293467

822. MAR04982
   sarcosine [cytosol] ⇌ sarcosine [extracellular]
   Evidence: PMID 11004451, 4684694, 5096515, 7388024

823. MAR08731
   sarcosine [cytosol] → sarcosine [mitochondria] Closed in the default model.

824. MAR03850
   sarcosine [cytosol] → sarcosine [peroxisome] Closed in the default model.

825. MAR05101
   glutamine [cytosol] + H+ [inner mitochondria] → glutamine [mitochondria] + H+ [mitochondria]
   Evidence: PMID 11004451, 2015813

826. MAR05102
   glutamine [mitochondria] + H+ [inner mitochondria] → glutamine [cytosol] + H+ [mitochondria] Closed in the default model.

827. L-Glutamine Transport via Electroneutral Transporter (MAR01381)
   glutamine [cytosol] → glutamine [mitochondria] Closed in the default model.

828. MAR05958
   histidine [extracellular] + serine [cytosol] → histidine [cytosol] + serine [extracellular]
   Genes: SLC7A9 and SLC7A6 and SLC3A1
   Evidence: PMID 14770309, 14770310 Closed in the default model.

829. MAR05845
   histidine [cytosol] + Na+ [extracellular] + serine [extracellular] → histidine [extracellular] + Na+ [cytosol] + serine [cytosol]
   Genes: SLC7A6
   Evidence: PMID 14770309, 14770310

830. MAR05959
   histidine [extracellular] + methionine [cytosol] → histidine [cytosol] + methionine [extracellular]
   Genes: SLC7A9 and SLC7A6 and SLC3A1
   Evidence: PMID 14770309, 14770310 Closed in the default model.

831. MAR05850
   histidine [cytosol] + methionine [extracellular] + Na+ [extracellular] → histidine [extracellular] + methionine [cytosol] + Na+ [cytosol]
   Genes: SLC7A6
   Evidence: PMID 14770309, 14770310

832. MAR05960
   histidine [extracellular] + tryptophan [cytosol] → histidine [cytosol] + tryptophan [extracellular]
   Genes: SLC7A9 and SLC7A6 and SLC3A1
   Evidence: PMID 14770309, 14770310 Closed in the default model.

833. MAR05855
   histidine [cytosol] + Na+ [extracellular] + tryptophan [extracellular] → histidine [extracellular] + Na+ [cytosol] + tryptophan [cytosol]
   Genes: SLC7A6
   Evidence: PMID 14770309, 14770310

834. MAR05961
   histidine [extracellular] + phenylalanine [cytosol] → histidine [cytosol] + phenylalanine [extracellular]
   Genes: SLC7A9 and SLC7A6 and SLC3A1
   Evidence: PMID 14770309, 14770310 Closed in the default model.

835. MAR05860
   histidine [cytosol] + Na+ [extracellular] + phenylalanine [extracellular] → histidine [extracellular] + Na+ [cytosol] + phenylalanine [cytosol]
   Genes: SLC7A6
   Evidence: PMID 14770309, 14770310

836. MAR05962
   histidine [extracellular] + tyrosine [cytosol] → histidine [cytosol] + tyrosine [extracellular]
   Genes: SLC7A9 and SLC7A6 and SLC3A1
   Evidence: PMID 14770309, 14770310 Closed in the default model.

837. MAR05865
   histidine [cytosol] + Na+ [extracellular] + tyrosine [extracellular] → histidine [extracellular] + Na+ [cytosol] + tyrosine [cytosol]
   Genes: SLC7A6
   Evidence: PMID 14770309, 14770310

838. MAR05964
   histidine [extracellular] + leucine [cytosol] → histidine [cytosol] + leucine [extracellular]
   Genes: SLC7A9 and SLC7A6 and SLC3A1
   Evidence: PMID 14770309, 14770310 Closed in the default model.

839. MAR05875
   histidine [cytosol] + leucine [extracellular] + Na+ [extracellular] → histidine [extracellular] + leucine [cytosol] + Na+ [cytosol]
   Genes: SLC7A6
   Evidence: PMID 14770309, 14770310

840. MAR05965
   histidine [extracellular] + proline [cytosol] → histidine [cytosol] + proline [extracellular]
   Genes: SLC7A9 and SLC7A6 and SLC3A1
   Evidence: PMID 14770309, 14770310 Closed in the default model.

841. MAR05880
   histidine [cytosol] + Na+ [extracellular] + proline [extracellular] → histidine [extracellular] + Na+ [cytosol] + proline [cytosol]
   Genes: SLC7A6
   Evidence: PMID 14770309, 14770310

842. MAR05967
   histidine [extracellular] + valine [cytosol] → histidine [cytosol] + valine [extracellular]
   Genes: SLC7A9 and SLC7A6 and SLC3A1
   Evidence: PMID 14770309, 14770310 Closed in the default model.

843. MAR05890
   histidine [cytosol] + Na+ [extracellular] + valine [extracellular] → histidine [extracellular] + Na+ [cytosol] + valine [cytosol]
   Genes: SLC7A6
   Evidence: PMID 14770309, 14770310

844. MAR05968
   histidine [extracellular] + threonine [cytosol] → histidine [cytosol] + threonine [extracellular]
   Genes: SLC7A9 and SLC7A6 and SLC3A1
   Evidence: PMID 14770309, 14770310 Closed in the default model.

845. MAR05895
   histidine [cytosol] + Na+ [extracellular] + threonine [extracellular] → histidine [extracellular] + Na+ [cytosol] + threonine [cytosol]
   Genes: SLC7A6
   Evidence: PMID 14770309, 14770310

846. MAR05969
   histidine [extracellular] + homoserine [cytosol] → histidine [cytosol] + homoserine [extracellular]
   Genes: SLC7A9 and SLC7A6 and SLC3A1
   Evidence: PMID 14770309, 14770310 Closed in the default model.

847. MAR05900
   histidine [cytosol] + homoserine [extracellular] + Na+ [extracellular] → histidine [extracellular] + homoserine [cytosol] + Na+ [cytosol]
   Genes: SLC7A6
   Evidence: PMID 14770309, 14770310

848. MAR05970
   histidine [extracellular] + isoleucine [cytosol] → histidine [cytosol] + isoleucine [extracellular]
   Genes: SLC7A9 and SLC7A6 and SLC3A1
   Evidence: PMID 14770309, 14770310 Closed in the default model.

849. MAR05905
   histidine [cytosol] + isoleucine [extracellular] + Na+ [extracellular] → histidine [extracellular] + isoleucine [cytosol] + Na+ [cytosol]
   Genes: SLC7A6
   Evidence: PMID 14770309, 14770310

850. MAR06384
   H+ [cytosol] + histidine [extracellular] + Na+ [extracellular] → H+ [extracellular] + histidine [cytosol] + Na+ [cytosol]
   Genes: SLC38A5 or SLC38A2 or SLC6A14
   Evidence: PMID 12845534 Closed in the default model.

851. MAR06303
   H+ [cytosol] + histidine [cytosol] + lysine [mitochondria] → H+ [mitochondria] + histidine [mitochondria] + lysine [cytosol]
   Genes: SLC25A2
   Evidence: PMID 14598172 Closed in the default model.

852. MAR06304
   histidine [mitochondria] + lysine [cytosol] + H+ [inner mitochondria] → H+ [mitochondria] + histidine [cytosol] + lysine [mitochondria]
   Genes: SLC25A2
   Evidence: PMID 14598172 Closed in the default model.

853. MAR06313
   H+ [cytosol] + histidine [cytosol] + ornithine [mitochondria] → H+ [mitochondria] + histidine [mitochondria] + ornithine [cytosol]
   Genes: SLC25A15 or SLC25A2
   Evidence: PMID 14598172 Closed in the default model.

854. MAR06314
   histidine [mitochondria] + ornithine [cytosol] + H+ [inner mitochondria] → H+ [mitochondria] + histidine [cytosol] + ornithine [mitochondria]
   Genes: SLC25A15 or SLC25A2
   Evidence: PMID 14598172 Closed in the default model.

855. MAR06316
   citrulline [mitochondria] + histidine [cytosol] + H+ [inner mitochondria] → citrulline [cytosol] + H+ [mitochondria] + histidine [mitochondria]
   Genes: SLC25A2
   Evidence: PMID 14598172 Closed in the default model.

856. MAR06305
   citrulline [cytosol] + H+ [cytosol] + lysine [mitochondria] → citrulline [mitochondria] + H+ [mitochondria] + lysine [cytosol]
   Genes: SLC25A2
   Evidence: PMID 14598172 Closed in the default model.

857. MAR06306
   citrulline [mitochondria] + lysine [cytosol] + H+ [inner mitochondria] → citrulline [cytosol] + H+ [mitochondria] + lysine [mitochondria]
   Genes: SLC25A2
   Evidence: PMID 14598172 Closed in the default model.

858. MAR06315
   citrulline [cytosol] + histidine [mitochondria] + H+ [inner mitochondria] → citrulline [mitochondria] + H+ [mitochondria] + histidine [cytosol]
   Genes: SLC25A2
   Evidence: PMID 14598172 Closed in the default model.

859. MAR06317
   citrulline [mitochondria] + ornithine [cytosol] + H+ [inner mitochondria] → citrulline [cytosol] + H+ [mitochondria] + ornithine [mitochondria]
   Genes: SLC25A15 or SLC25A2
   Evidence: PMID 14598172

860. MAR06318
   citrulline [cytosol] + H+ [cytosol] + ornithine [mitochondria] → citrulline [mitochondria] + H+ [mitochondria] + ornithine [cytosol]
   Genes: SLC25A15 or SLC25A2
   Evidence: PMID 14598172 Closed in the default model.

861. MAR06327
   citrulline [mitochondria] + H+ [inner mitochondria] → citrulline [cytosol] + H+ [mitochondria]
   Genes: SLC25A15 or SLC25A2
   Evidence: PMID 14598172, 8132483 Closed in the default model.